Organism: Mus musculus
Category: Metabolite Pathway / Metabolic

Summary:
A triglyceride (TG, triacylglycerol, TAG, or triacylglyceride) is an ester derived from glycerol and three fatty acids. Triglycerides are the main constituents of body fat in humans and other animals, as well as vegetable fat. They are also present in the blood to enable the bidirectional transference of adipose fat and blood glucose from the liver, and are a major component of human skin oils. (Wikipedia) De novo biosynthesis of triglycerides is also known as the phosphatidic acid pathway, and it is mainly associated with the liver and adipose tissue. All membrane-localized enzymes are coloured dark green in the image. First, dihydroxyacetone phosphate (or glycerone phosphate) from glycolysis is used by the cytosolic enzyme glycerol-3-phosphate dehydrogenase [NAD(+)] to synthesize sn-glycerol 3-phosphate. Second, the mitochondrial outer membrane enzyme glycerol-3-phosphate acyltransferase esterifies an acyl-group to the sn-1 position of sn-glycerol 3-phosphate to form 1-acyl-sn-glycerol 3-phosphate (lysophosphatidic acid or LPA). The next three steps are localized to the endoplasmic reticulum membrane. The enzyme 1-acyl-sn-glycerol-3-phosphate acyltransferase converts LPA into phosphatidic acid (1,2-diacyl-sn-glycerol 3-phosphate) by esterifying an acyl-group to the sn-2 position of the glycerol backbone. Next, magnesium-dependent phosphatidate phosphatase catalyzes the conversion of phosphatidic acid into diacylglycerol. Last, the enzyme diacylglycerol O-acyltransferase synthesizes triacylglycerol from diacylglycerol and a fatty acyl-CoA.

Reactions among these elements:
1. Dihydroxyacetone phosphate + NADH => Glycerol 3-phosphate + NAD; catalysed by Glycerol-3-phosphate dehydrogenase [NAD(+)], cytoplasmic (Gpd1)
2. Eicosanoyl-CoA + Glycerol 3-phosphate => Coenzyme A + LysoPA(20:0/0:0); catalysed by Glycerol-3-phosphate acyltransferase (Gpam)
3. LysoPA(20:0/0:0) + Isohexadecanoyl-CoA => Coenzyme A + PA(20:0/i-16:0); catalysed by 1-Acyl-sn-glycerol-3-phosphate acyltransferase (Agpat2)
4. PA(20:0/i-16:0) + Water => DG(20:0/i-16:0/0:0) + Phosphate; catalysed by Phosphatidate phosphatase (Lpin1)
5. DG(20:0/i-16:0/0:0) + Heneicosanoyl-CoA => TG(20:0/i-16:0/21:0) + Coenzyme A; catalysed by Diacylglycerol O-acyltransferase

Proteins:
Glycerol-3-phosphate dehydrogenase [NAD(+)], cytoplasmic (Gpd1, P13707); Glycerol-3-phosphate dehydrogenase [NAD(+)], cytoplasmic (Gpd1, Q5DTS5); Glycerol-3-phosphate acyltransferase; 1-acyl-sn-glycerol-3-phosphate acyltransferase

Genes in the diagram:
Gpam, Agpat1, Lpin1, Dgat1

Metabolites:
Coenzyme A; DG(20:0/i-16:0/0:0); Dihydroxyacetone phosphate; Eicosanoyl-CoA; Glycerol 3-phosphate; Heneicosanoyl-CoA; Hydrogen Ion; Isohexadecanoyl-CoA; LysoPA(20:0/0:0); NAD; NADH; PA(20:0/i-16:0); Phosphate; TG(20:0/i-16:0/21:0); Water

References:
PMID 3027100, PMID 3755721, PMID 3015943, PMID 1721057, PMID 16682971, PMID 16141072, PMID 9299423, PMID 14656967, PMID 15367102, PMID 11792863, PMID 11138012, PMID 9789033

Pathway: De Novo Triacylglycerol Biosynthesis TG(20:0/i-16:0/21:0) (SMP0140741)